Methane metabolism in an organism or community that the file does not name
Subsystem of PR_BF_Cellulose (itsamit/BovineGut), a genome-scale metabolic model of an organism or community that the file does not name. It holds 6 reactions and 13 genes.
The model file names no subsystems; reactions are grouped by the subsystem or pathway that their identifiers have in BiGG, VMH, KEGG or MetaCyc, so a group may be only a fragment of its pathway.

reaction | equation | compartment | EC | gene rule | PMID
rxn00545_c0bf: ATP:D-fructose-6-phosphate 1-phosphotransferase | D-fructose-6-phosphate + ATP ⇌ D-fructose-1,6-bisphosphate + ADP + H+ | c0bf | 2.7.1.11 | fig|6666666.1032887.peg.3004 or fig|6666666.1032887.peg.1574 or fig|6666666.1032887.peg.3911 | -
rxn00549_c0bf: D-Fructose-1,6-bisphosphate 1-phosphohydrolase | H2O + D-fructose-1,6-bisphosphate → Phosphate + D-fructose-6-phosphate | c0bf | 3.1.3.11 | fig|6666666.1032887.peg.586 or fig|6666666.1032887.peg.2665 | -
rxn00786_c0bf: D fructose 1 6 bisphosphate D glyceraldehyde 3 phosphate lyase glycerone phosphate forming | D-fructose-1,6-bisphosphate ⇌ Glycerone-phosphate + Glyceraldehyde3-phosphate | c0bf | 4.1.2.13 | fig|6666666.1032887.peg.2566 or fig|6666666.1032887.peg.2882 | -
rxn00545_c0pr: ATP:D-fructose-6-phosphate 1-phosphotransferase | ATP + D-fructose-6-phosphate ⇌ ADP + H+ + D-fructose-1,6-bisphosphate | c0pr | 2.7.1.11 | fig|6666666.670881.peg.1269 or fig|6666666.670881.peg.2978 or fig|6666666.670881.peg.2977 | -
rxn00549_c0pr: D-Fructose-1,6-bisphosphate 1-phosphohydrolase | H2O + D-fructose-1,6-bisphosphate → Phosphate + D-fructose-6-phosphate | c0pr | 3.1.3.11 | fig|6666666.670881.peg.484 or fig|6666666.670881.peg.463 | -
rxn00786_c0pr: D fructose 1 6 bisphosphate D glyceraldehyde 3 phosphate lyase glycerone phosphate forming | D-fructose-1,6-bisphosphate ⇌ Glycerone-phosphate + Glyceraldehyde3-phosphate | c0pr | 4.1.2.13 | fig|6666666.670881.peg.2174 | -

Genes: fig|6666666.1032887.peg.3004, fig|6666666.1032887.peg.1574, fig|6666666.1032887.peg.3911, fig|6666666.1032887.peg.586, fig|6666666.1032887.peg.2665, fig|6666666.1032887.peg.2566, fig|6666666.1032887.peg.2882, fig|6666666.670881.peg.1269, fig|6666666.670881.peg.2978, fig|6666666.670881.peg.2977, fig|6666666.670881.peg.484, fig|6666666.670881.peg.463, fig|6666666.670881.peg.2174